Phosphatidylethanolamine Biosynthesis PE(14:1(9Z)/20:3(8Z,11Z,14Z)) (SMP0082277, PW083295)

Organism: Bos taurus
Category: Metabolic
Propagated by homology from PW015973

Description:
Phosphatidylethanolamines (PE) are a class of phospholipids that incorporate a phosphoric acid headgroup into a diacylglycerol backbone. They are the second most abundant phospholipid in eukaryotic cell membranes, and contrary to phosphatidylcholine, it is concentrated with phosphatidylserine in the cell membrane's inner leaflet. In the visualization, all enzymes that are dark green in colour are membrane-localized. The first pathway synthesizes phosphatidylethanolamine from ethanolamine via the Kennedy pathway. First, the cytosol-localized enzyme choline/ethanolamine kinase catalyzes the conversion of choline into phosphocholine. Second, choline-phosphate cytidylyltransferase, localized to the endoplasmic reticulum membrane, catalyzes the conversion of phosphocholine to CDP-choline. Last, choline/ethanolaminephosphotransferase catalyzes phosphatidylcholine biosynthesis from CDP-choline. It requires either magnesium or manganese ions as cofactors. Phosphatidylethanolamine is also synthesized from phosphatidylserine at the mitochondrial inner membrane by phosphatidylserine decarboxylase. Phosphatidylserine, itself, is synthesized using a base-exchange reaction with phosphatidylcholine. This reaction is catalyzed by phosphatidylserine synthase which is located in the endoplasmic reticulum membrane.

Steps:
1. L-Serine + PC(14:1(9Z)/20:3(8Z,11Z,14Z)) => Choline + PS(14:1(9Z)/20:3(8Z,11Z,14Z)); catalysed by Phosphatidylserine synthase 1 (PTDSS1); EC 2.7.8.-
2. Transport: PS(14:1(9Z)/20:3(8Z,11Z,14Z)) [Endoplasmic Reticulum Membrane] => PS(14:1(9Z)/20:3(8Z,11Z,14Z)) [Mitochondrial Inner Membrane]
3. PS(14:1(9Z)/20:3(8Z,11Z,14Z)) => PE(14:1(9Z)/20:3(8Z,11Z,14Z)) + Carbon dioxide; catalysed by Phosphatidylserine decarboxylase proenzyme, mitochondrial (PISD)
4. Transport: PE(14:1(9Z)/20:3(8Z,11Z,14Z)) [Endoplasmic Reticulum Membrane] => PE(14:1(9Z)/20:3(8Z,11Z,14Z)) [Mitochondrial Inner Membrane]
5. Ethanolamine + Adenosine triphosphate => Adenosine diphosphate + Hydrogen Ion + O-Phosphoethanolamine; catalysed by Choline kinase alpha (CHKA); EC 2.7.1.82
6. Cytidine triphosphate + O-Phosphoethanolamine => CDP-Ethanolamine + Pyrophosphate; catalysed by Ethanolamine-phosphate cytidylyltransferase (PCYT2); EC 2.7.7.14
7. DG(14:1(9Z)/20:3(8Z,11Z,14Z)/0:0) + CDP-Ethanolamine => Cytidine monophosphate + PE(14:1(9Z)/20:3(8Z,11Z,14Z)); catalysed by Ethanolaminephosphotransferase 1 (SELENOI)

Linked pathways:
Phosphatidylcholine Biosynthesis via PC(14:1(9Z)/20:3(8Z,11Z,14Z))

Proteins:
Phosphatidylserine decarboxylase proenzyme, mitochondrial (PISD, Q58DH2); Ethanolamine-phosphate cytidylyltransferase (PCYT2, Q5EA75); Choline kinase alpha (CHKA, F1MI39); Phosphatidylserine synthase 1 (PTDSS1, Q2KHY9); Ethanolaminephosphotransferase 1 (SELENOI, Q17QM4)

Metabolites:
Adenosine diphosphate; Adenosine triphosphate; CDP-Ethanolamine; Carbon dioxide; Choline; Cytidine monophosphate; Cytidine triphosphate; DG(14:1(9Z)/20:3(8Z,11Z,14Z)/0:0); Ethanolamine; Hydrogen Ion; L-Serine; O-Phosphoethanolamine; PC(14:1(9Z)/20:3(8Z,11Z,14Z)); PE(14:1(9Z)/20:3(8Z,11Z,14Z)); PS(14:1(9Z)/20:3(8Z,11Z,14Z)); Pyrophosphate